Path2Models BMID000000141647: Glycerophospholipid metabolism
Organism: Wolbachia pipientis subsp. Culex pipiens (strain wPip)
14 reactions and 20 genes.
The model assigns no subsystems; reactions are grouped by the KEGG pathway of their KEGG reaction, so a group may be only a fragment of its pathway. Arrows are two-way because the pipeline did not curate directions.

1. CDP-diacylglycerol:L-serine 3-phosphatidyltransferase, EC 2.7.8.8
   H(+) + CMP + 3-sn-phosphatidyl-L-serine <=> a CDP-diacylglycerol + L-serine  (intracellular)
   Genes: WPa_1107 or MetaCyc_GHSW_1135_MONOMER
   KEGG R01800

2. CTP:phosphatidate cytidyltransferase, EC 2.7.7.41
   H(+) + diphosphate(3-) + a CDP-diacylglycerol <=> H(+) + a 1,2-diacylglycerol-3-phosphate + CTP(3-)  (intracellular)
   Genes: WPa_0059 or MetaCyc_GHSW_60_MONOMER
   KEGG R01799

3. acyl-CoA:1-acyl-sn-glycerol-3-phosphate 2-O-acyltransferase, EC 2.3.1.51
   a 1,2-diacylglycerol-3-phosphate + CoA <=> 1-acyl-sn-glycerol 3-phosphate + acyl-CoA  (intracellular)
   Genes: WPa_0981 or MetaCyc_GHSW_1004_MONOMER
   KEGG R02241

4. acyl-CoA:sn-glycerol-3-phosphate 1-O-acyltransferase, EC 2.3.1.15
   CoA + 1-acyl-sn-glycerol 3-phosphate <=> acyl-CoA + sn-glycerol 3-phosphate(2-)  (intracellular)
   Genes: WPa_1026 or WPa_1110 or MetaCyc_GHSW_1052_MONOMER
   KEGG R00851

5. sn-Glycerol-3-phosphate:NAD+ 2-oxidoreductase, EC 1.1.1.261, 1.1.1.8, 1.1.1.94
   H(+) + NADH(2-) + glycerone phosphate <=> sn-glycerol 3-phosphate(2-) + NAD(+)  (intracellular)
   Genes: WPa_0584
   KEGG R00842

6. sn-Glycerol-3-phosphate:NADP+ 2-oxidoreductase, EC 1.1.1.261, 1.1.1.94
   H(+) + NADPH + glycerone phosphate <=> NADP(+) + sn-glycerol 3-phosphate(2-)  (intracellular)
   Genes: WPa_0584 or MetaCyc_GHSW_592_MONOMER
   KEGG R00844

7. Phosphatidylglycerophosphate phosphohydrolase, EC 3.1.3.27
   H2O + 3-(3-sn-phosphatidyl)-sn-glycerol 1-phosphate <=> sn-glycerol 3-phosphate(2-) + phosphate  (intracellular)
   Genes: WPa_0583 or MetaCyc_GHSW_591_MONOMER
   KEGG R02029

8. CDP-diacylglycerol:sn-glycerol-3-phosphate 3-phosphatidyltransferase, EC 2.7.8.5
   H(+) + CMP + 3-(3-sn-phosphatidyl)-sn-glycerol 1-phosphate <=> a CDP-diacylglycerol + sn-glycerol 3-phosphate(2-)  (intracellular)
   Genes: WPa_1211 or MetaCyc_GHSW_1245_MONOMER
   KEGG R01801

9. sn-Glycerol-1-phosphate:NADP 2-oxidoreductase, EC 1.1.1.261
   H(+) + NADPH + glycerone phosphate <=> sn-glycerol 1-phosphate(2-) + NADP(+)  (intracellular)
   Genes: MetaCyc_GHSW_703_MONOMER
   KEGG R05680

10. ATP:1,2-diacylglycerol 3-phosphotransferase, EC 2.7.1.107
   H(+) + a 1,2-diacylglycerol-3-phosphate + ADP <=> ATP + 1,2-diacyl-sn-glycerol  (intracellular)
   Genes: WPa_0909 or MetaCyc_GHSW_928_MONOMER
   KEGG R02240

11. 1,2-diacyl-sn-glycerol 3-phosphate phosphohydrolase, EC 3.1.3.4, 3.1.3.81
   1,2-diacyl-sn-glycerol + phosphate <=> a 1,2-diacylglycerol-3-phosphate + H2O  (intracellular)
   Genes: WPa_0909
   KEGG R02239

12. CTP:1,2-diacyl-sn-glycerol 3-phosphotransferase, EC 2.7.1.174
   H(+) + a 1,2-diacylglycerol-3-phosphate + CDP <=> 1,2-diacyl-sn-glycerol + CTP(3-)  (intracellular)
   Genes: WPa_0909
   KEGG R09944

13. L-1-phosphatidylethanolamine:L-serine phosphatidyltransferase, EC 2.7.8.29
   ethanolamine + 3-sn-phosphatidyl-L-serine <=> sn-glycero-3-phosphoethanolamine zwitterion + L-serine  (intracellular)
   Genes: WPa_1106
   KEGG R07376

14. Phsophatidyl-L-serine carboxy-lyase, EC 4.1.1.65
   H(+) + 3-sn-phosphatidyl-L-serine <=> CO(2) + sn-glycero-3-phosphoethanolamine zwitterion  (intracellular)
   Genes: WPa_1106 or MetaCyc_GHSW_1134_MONOMER
   KEGG R02055

Genes: WPa_1107, MetaCyc_GHSW_1135_MONOMER, WPa_0981, MetaCyc_GHSW_1004_MONOMER, WPa_1026, WPa_1110, MetaCyc_GHSW_1052_MONOMER, WPa_0909, MetaCyc_GHSW_928_MONOMER, WPa_0584, MetaCyc_GHSW_592_MONOMER, WPa_0583, MetaCyc_GHSW_591_MONOMER, WPa_0059, MetaCyc_GHSW_60_MONOMER, WPa_1106, MetaCyc_GHSW_1134_MONOMER, WPa_1211, MetaCyc_GHSW_1245_MONOMER, MetaCyc_GHSW_703_MONOMER